DF (cumbof/muODE): ARGDEGRAD-PWY2
Organism: an organism or community that the file does not name
5 reactions and 3 genes.

reaction | equation | compartment | EC | gene rule | PMID
rxn00114_c0: ATP:carbamate phosphotransferase | CO2 + NH3 + ATP ⇌ 2 H+ + ADP + Carbamoylphosphate | cytosol | 2.7.2.2 | CP102279_1_2092 or CP102279_1_750 | -
rxn01016_c0: ATP:carbamate phosphotransferase | ATP + Carbamate ⇌ ADP + Carbamoylphosphate | cytosol | 2.7.2.2 | CP102279_1_2092 or CP102279_1_750 | -
rxn01019_c0: Carbamoyl-phosphate:L-ornithine carbamoyltransferase | Carbamoylphosphate + Ornithine → Phosphate + H+ + Citrulline | cytosol | 2.1.3.3 | CP102279_1_2696 | -
rxn00395_c0: L-Arginine iminohydrolase | H2O + L-Arginine → NH3 + Citrulline | cytosol | 3.5.3.6 | - | -
rxn05064_c0: carbamate hydro-lyase | 2 H+ + Carbamate ⇌ CO2 + NH3 | cytosol | 3.5.1.110, 4.2.1.104 | - | -

Genes: CP102279_1_2092, CP102279_1_750, CP102279_1_2696